D-Alanine metabolism in Clostridiales bacterium UBA4224 (metagenomic species pangenome msp_0450)
Subsystem of Gut microbiome atlas model msp_0450, a genome-scale metabolic model of Clostridiales bacterium UBA4224 (metagenomic species pangenome msp_0450). It holds 4 reactions.
The model file names no subsystems; reactions are grouped by the subsystem or pathway that their identifiers have in BiGG, VMH, KEGG or MetaCyc, so a group may be only a fragment of its pathway.

1. L-Alanine racemase (rxn00283), EC 5.1.1.1
   L-Alanine <-> D-Alanine  (cytosol)

2. D-Alanine:2-oxoglutarate aminotransferase (rxn00849), EC 2.6.1.21
   2-Oxoglutarate + D-Alanine <-> Pyruvate + D-Glutamate  (cytosol)

3. D-AlanineD-Alanine ligase (ADP-forming) (rxn00851), EC 6.3.2.4
   ATP + 2 D-Alanine -> ADP + Phosphate + H+ + Ala-Ala  (cytosol)

4. D-Alanine:poly(ribitol phosphate) ligase (AMP-forming) (rxn06227), EC 6.1.1.13
   ATP + D-Alanine + (Ribitol phosphate)n <-> PPi + AMP + O-D-Alanyl-poly(ribitol phosphate)  (cytosol)